AGORA2 Lactobacillus kunkeei EFB6: Glyoxylate and dicarboxylate metabolism
Organism: Lactobacillus kunkeei EFB6
4 reactions and 2 genes.
Reactions are grouped by the subsystem they have in other AGORA2 strains.

- glyoxylate + H+ + NADH → glycolate + NAD+ in the cytoplasm. Glycolate dehydrogenase (NAD) (EC 1.1.1.26), encoded by LAKU_RS02400 and LAKU_RS02400. MetaNetX MNXR2759.
- glyoxylate + H+ + NADPH → glycolate + NADP+ in the cytoplasm. Glycolate Dehydrogenase (NADP) (EC 1.1.1.79), encoded by LAKU_RS02400 and LAKU_RS02400. Rhea 10995; KEGG R00465; MetaNetX MNXR100332.
- 2-Hydroxy-3-oxopropanoate + H+ + NADH → D-glycerate + NAD+ in the cytoplasm. tartronate semialdehyde reductase irreversible, encoded by LAKU_RS06550.
- 2-Hydroxy-3-oxopropanoate + H+ + NADPH ⇌ D-glycerate + NADP+ in the cytoplasm. tartronate semialdehyde reductase, NADP (EC 1.1.1.60), encoded by LAKU_RS06550. MetaNetX MNXR6034.